One subsystem of KBase model GCF_000284615.1, a genome-scale metabolic model of Marinobacter nauticus ATCC 49840: 7 reactions and 4 genes.
The model file names no subsystems; reactions are grouped by the subsystem or pathway that their identifiers have in BiGG, VMH, KEGG or MetaCyc, so a group may be only a fragment of its pathway.

- H2O + Bactoprenyl diphosphate -> Phosphate + 2 H+ + Undecaprenylphosphate in the cytosol. Undecaprenyl-diphosphate phosphohydrolase (EC 3.6.1.27), encoded by MARHY_RS16895.
- Undecaprenylphosphate + UDPMurAc(oyl-L-Ala-D-gamma-Glu-L-Lys-D-Ala-D-Ala) <-> UMP + MurAc(oyl-L-Ala-D-gamma-Glu-L-Lys-D-Ala-D-Ala)-diphospho- undecaprenol in the cytosol. UDPMurAc(oyl-L-Ala-D-gamma-Glu-L-Lys-D-Ala-D-Ala):undecaprenyl-phosphate phospho-N-acetylmuramoyl-pentapeptide-transferase (EC 2.7.8.13), encoded by mraY.
- Undecaprenylphosphate + UDP-N-acetylmuramoyl-L-alanyl-D-glutamyl-6-carboxy-L-lysyl-D-alanyl- D-alanine <-> UMP + Undecaprenyl-diphospho-N-acetylmuramoyl-L-alanyl-D-glutamyl-meso-2-6-diaminopimeloyl-D-alanyl-D-alanine in the cytosol. UDP-N-acetylmuramoyl-L-alanyl-gamma-D-glutamyl-meso-2,6-diaminopimeloyl-D-alanyl-D-alanine:undecaprenyl-phosphate phospho-N-acetylmuramoyl-pentapeptide-transferase (EC 2.7.8.13), encoded by mraY.
- UDP-N-acetylglucosamine + Undecaprenyl-diphospho-N-acetylmuramoyl-L-alanyl-D-glutamyl-meso-2-6-diaminopimeloyl-D-alanyl-D-alanine <-> UDP + Undecaprenyl-diphospho-N-acetylmuramoyl--N-acetylglucosamine-L-ala-D-glu-meso-2-6-diaminopimeloyl-D-ala-D-ala in the cytosol. UDP-N-acetyl-D-glucosamine:undecaprenyl-diphospho-N-acetylmuramoyl-L-alanyl-gamma-D-glutamyl-meso-2,6-diaminopimeloyl-D-alanyl-D-alanine 4-beta-N-acetylglucosaminlytransferase (EC 2.4.1.227), encoded by murG.
- ATP + NH3 + Undecaprenyl-diphospho-N-acetylmuramoyl--N-acetylglucosamine-L-ala-D-glu-meso-2-6-diaminopimeloyl-D-ala-D-ala -> ADP + Phosphate + H+ + Undecaprenyl-diphospho-N-acetylmuramoyl-(N-acetylglucosamine)-L-alanyl-D-glutaminyl-meso-2,6-diaminopimeloyl-D-alanyl-D-alanine in the cytosol. Undecaprenyl-diphospho-N-acetylmuramoyl-(N-acetylglucosamine)- (EC 6.3.1.2), encoded by glnA.
- UDP-N-acetylglucosamine + MurAc(oyl-L-Ala-D-gamma-Glu-L-Lys-D-Ala-D-Ala)-diphospho- undecaprenol <-> UDP + Undecaprenyl-diphospho-N-acetylmuramoyl-(N-acetylglucosamine)-L-alanyl-gamma-D-glutamyl-L-lysyl-D-alanyl-D-alanine in the cytosol. UDP-N-acetyl-D-glucosamine:N-acetyl-alpha-D-muramyl(oyl-L-Ala-gamma-D-Glu-L-Lys-D-Ala-D-Ala)-diphosphoundecaprenol 4-beta-N-acetylglucosaminlytransferase (EC 2.4.1.227), encoded by murG.
- ATP + NH3 + Undecaprenyl-diphospho-N-acetylmuramoyl-(N-acetylglucosamine)-L-alanyl-gamma-D-glutamyl-L-lysyl-D-alanyl-D-alanine -> ADP + Phosphate + H+ + Undecaprenyl-diphospho-N-acetylmuramoyl-(N-acetylglucosamine)-L-alanyl-D-isoglutaminyl-L-lysyl-D-alanyl-D-alanine in the cytosol. Undecaprenyl-diphospho-N-acetylmuramoyl-(N-acetylglucosamine)-L-alanyl-gamma-D-glutamyl-L-lysyl-D-alanyl-D-alanine:ammonia ligase (ADP-forming) (EC 6.3.5.-), encoded by glnA.

Genes: murG, mraY, glnA, MARHY_RS16895

Subsystem: Peptidoglycan biosynthesis